Phosphonate and phosphinate metabolism - Variovorax sp. PAMC 28711
KEGG pathway vaa00440
Organism: Variovorax sp. PAMC 28711 (Prokaryotes > Bacteria > Betaproteobacteria > Variovorax)
The steps and any description are KEGG's general ones. This genome's genes are matched to them by orthology.
Class: Metabolism > Metabolism of other amino acids

Reactions:
Methylphosphonate => alpha-D-Ribose 1-methylphosphonate 5-triphosphate. ATP + Methylphosphonate <=> alpha-D-Ribose 1-methylphosphonate 5-triphosphate + Adenine (R10185, EC 2.7.8.37). Catalysed by alpha-D-ribose 1-methylphosphonate 5-triphosphate synthase subunit PhnL: AX767_06145; alpha-D-ribose 1-methylphosphonate 5-triphosphate synthase subunit PhnI: AX767_06160; alpha-D-ribose 1-methylphosphonate 5-triphosphate synthase subunit PhnH: AX767_06165; alpha-D-ribose 1-methylphosphonate 5-triphosphate synthase subunit PhnG: AX767_06170.
alpha-D-Ribose 1-methylphosphonate 5-triphosphate => alpha-D-Ribose 1-methylphosphonate 5-phosphate. alpha-D-Ribose 1-methylphosphonate 5-triphosphate + H2O <=> alpha-D-Ribose 1-methylphosphonate 5-phosphate + Diphosphate (R10186, EC 3.6.1.63). Catalysed by alpha-D-ribose 1-methylphosphonate 5-triphosphate diphosphatase: AX767_06140.
alpha-D-Ribose 1-methylphosphonate 5-phosphate => Methane + alpha-D-Ribose 1,2-cyclic phosphate 5-phosphate. alpha-D-Ribose 1-methylphosphonate 5-phosphate + S-Adenosyl-L-methionine + Reduced acceptor <=> alpha-D-Ribose 1,2-cyclic phosphate 5-phosphate + Methane + L-Methionine + 5'-Deoxyadenosine + Acceptor (R10204, EC 4.7.1.1). Catalysed by alpha-D-ribose 1-methylphosphonate 5-phosphate C-P lyase: AX767_06155.
